# Cardiolipin Biosynthesis CL(18:1(9Z)/18:2(9Z,12Z)/18:2(9Z,12Z)/22:0) (SMP0099435, PW100458)

Organism: Drosophila melanogaster
Category: Metabolite Pathway / Metabolic

## Summary
Cardiolipin (CL) is an important component of the inner mitochondrial membrane where it constitutes about 20% of the total lipid composition. It is essential for the optimal function of numerous enzymes that are involved in mitochondrial energy metabolism (Wikipedia). Cardiolipin biosynthesis occurs mainly in the mitochondria, but there also exists an alternative synthesis route for CDP-diacylglycerol that takes place in the endoplasmic reticulum. This second route may supplement this pathway. All membrane-localized enzymes are coloured dark green in the image. First, dihydroxyacetone phosphate (or glycerone phosphate) from glycolysis is used by the cytosolic enzyme glycerol-3-phosphate dehydrogenase [NAD(+)] to synthesize sn-glycerol 3-phosphate. Second, the mitochondrial outer membrane enzyme glycerol-3-phosphate acyltransferase esterifies an acyl-group to the sn-1 position of sn-glycerol 3-phosphate to form 1-acyl-sn-glycerol 3-phosphate (lysophosphatidic acid or LPA). Third, the enzyme 1-acyl-sn-glycerol-3-phosphate acyltransferase converts LPA into phosphatidic acid (PA or 1,2-diacyl-sn-glycerol 3-phosphate) by esterifying an acyl-group to the sn-2 position of the glycerol backbone. PA is then transferred to the inner mitochondrial membrane to continue cardiolipin synthesis. Fourth, magnesium-dependent phosphatidate cytidylyltransferase catalyzes the conversion of PA into CDP-diacylglycerol. Fifth, CDP-diacylglycerol--glycerol-3-phosphate 3-phosphatidyltransferase synthesizes phosphatidylglycerophosphate (PGP). Sixth, phosphatidylglycerophosphatase and protein-tyrosine phosphatase dephosphorylates PGP to form phosphatidylglycerol (PG). Last, cardiolipin synthase catalyzes the synthesis of cardiolipin by transferring a phosphatidyl group from a second CDP-diacylglycerol to PG. It requires a divalent metal cation cofactor.

## Proteins
Phosphatidate cytidylyltransferase (CdsA-RA, B6IDT4); BcDNA.GH07066 (mino, Q9Y137); 1-acyl-sn-glycerol-3-phosphate acyltransferase (Agpat1, Q9VYJ4); Glycerol-3-phosphate dehydrogenase [NAD(+)], cytoplasmic (Gpdh, Q9VML0); CDP-diacylglycerol--glycerol-3-phosphate 3-phosphatidyltransferase (PL D, Q9VE36); Phosphatidylglycerophosphatase and protein-tyrosine phosphatase 1 (PTPMT1, Q9VCI6); Probable cardiolipin synthase (CMP-forming) (CLS, Q9VBN4)

## Metabolites
CDP-DG(18:1(9Z)/18:2(9Z,12Z)); CDP-DG(18:2(9Z,12Z)/22:0); CL(18:1(9Z)/18:2(9Z,12Z)/18:2(9Z,12Z)/22:0); Coenzyme A; Cytidine monophosphate; Cytidine triphosphate; Dihydroxyacetone phosphate; Glycerol 3-phosphate; Hydrogen Ion; LPA(18:1(9Z)/0:0); Linoleoyl-CoA; NAD; NADH; Oleoyl-CoA; PA(18:1(9Z)/18:2(9Z,12Z)); PG(18:1(9Z)/18:2(9Z,12Z)); PGP(18:1(9Z)/18:2(9Z,12Z)); Phosphate; Pyrophosphate; Water

## Reactions
1. NADH + Dihydroxyacetone phosphate + Hydrogen Ion => NAD + Glycerol 3-phosphate; catalyst: Glycerol-3-phosphate dehydrogenase [NAD(+)], cytoplasmic (Gpdh)
2. Oleoyl-CoA + Glycerol 3-phosphate => Coenzyme A + LPA(18:1(9Z)/0:0); catalyst: BcDNA.GH07066 (mino)
3. Linoleoyl-CoA + LPA(18:1(9Z)/0:0) => Coenzyme A + PA(18:1(9Z)/18:2(9Z,12Z)); catalyst: 1-acyl-sn-glycerol-3-phosphate acyltransferase (Agpat1)
4. Transport: PA(18:1(9Z)/18:2(9Z,12Z)) [Mitochondrial Outer Membrane] => PA(18:1(9Z)/18:2(9Z,12Z)) [Mitochondrial Inner Membrane]
5. Cytidine triphosphate + PA(18:1(9Z)/18:2(9Z,12Z)) => CDP-DG(18:1(9Z)/18:2(9Z,12Z)) + Pyrophosphate; catalyst: Phosphatidate cytidylyltransferase (CdsA-RA); EC 2.7.7.41
6. CDP-DG(18:1(9Z)/18:2(9Z,12Z)) + Glycerol 3-phosphate => Cytidine monophosphate + PGP(18:1(9Z)/18:2(9Z,12Z)); catalyst: CDP-diacylglycerol--glycerol-3-phosphate 3-phosphatidyltransferase (PL D); EC 2.7.8.5
7. Water + PGP(18:1(9Z)/18:2(9Z,12Z)) => PG(18:1(9Z)/18:2(9Z,12Z)) + Phosphate; catalyst: Phosphatidylglycerophosphatase and protein-tyrosine phosphatase 1 (PTPMT1)
8. PG(18:1(9Z)/18:2(9Z,12Z)) + CDP-DG(18:2(9Z,12Z)/22:0) => Cytidine monophosphate + CL(18:1(9Z)/18:2(9Z,12Z)/18:2(9Z,12Z)/22:0); catalyst: Probable cardiolipin synthase (CMP-forming) (CLS)

## Linked pathways
Glycolysis via Dihydroxyacetone phosphate

## References
PMID 21676256, PMID 22409430, PMID 21985965, PMID 10731132, PMID 12537568, PMID 12537572